# Cardiolipin Biosynthesis CL(18:0/16:0/18:0/16:0) (SMP0069381, PW070394)

Organism: Mus musculus
Category: Metabolic

## Summary
Cardiolipin (CL) is an important component of the inner mitochondrial membrane where it constitutes about 20% of the total lipid composition. It is essential for the optimal function of numerous enzymes that are involved in mitochondrial energy metabolism (Wikipedia). Cardiolipin biosynthesis occurs mainly in the mitochondria, but there also exists an alternative synthesis route for CDP-diacylglycerol that takes place in the endoplasmic reticulum. This second route may supplement this pathway. All membrane-localized enzymes are coloured dark green in the image. First, dihydroxyacetone phosphate (or glycerone phosphate) from glycolysis is used by the cytosolic enzyme glycerol-3-phosphate dehydrogenase [NAD(+)] to synthesize sn-glycerol 3-phosphate. Second, the mitochondrial outer membrane enzyme glycerol-3-phosphate acyltransferase esterifies an acyl-group to the sn-1 position of sn-glycerol 3-phosphate to form 1-acyl-sn-glycerol 3-phosphate (lysophosphatidic acid or LPA). Third, the enzyme 1-acyl-sn-glycerol-3-phosphate acyltransferase converts LPA into phosphatidic acid (PA or 1,2-diacyl-sn-glycerol 3-phosphate) by esterifying an acyl-group to the sn-2 position of the glycerol backbone. PA is then transferred to the inner mitochondrial membrane to continue cardiolipin synthesis. Fourth, magnesium-dependent phosphatidate cytidylyltransferase catalyzes the conversion of PA into CDP-diacylglycerol. Fifth, CDP-diacylglycerol--glycerol-3-phosphate 3-phosphatidyltransferase synthesizes phosphatidylglycerophosphate (PGP). Sixth, phosphatidylglycerophosphatase and protein-tyrosine phosphatase dephosphorylates PGP to form phosphatidylglycerol (PG). Last, cardiolipin synthase catalyzes the synthesis of cardiolipin by transferring a phosphatidyl group from a second CDP-diacylglycerol to PG. It requires a divalent metal cation cofactor.

## Steps
1. NADH + Dihydroxyacetone phosphate + Hydrogen Ion => NAD + Glycerol 3-phosphate; enzyme: Glycerol-3-phosphate dehydrogenase [NAD(+)], cytoplasmic (Gpd1)
2. Stearoyl-CoA + Glycerol 3-phosphate => Coenzyme A + LPA(18:0/0:0); enzyme: Glycerol-3-phosphate acyltransferase 1, mitochondrial (Gpam)
3. LPA(18:0/0:0) + Palmityl-CoA => Coenzyme A + PA(18:0/16:0); enzyme: 1-acyl-sn-glycerol-3-phosphate acyltransferase epsilon (Agpat5)
4. Transport: PA(18:0/16:0) [Mitochondrial Outer Membrane] => PA(18:0/16:0) [Mitochondrial Inner Membrane]
5. Cytidine triphosphate + PA(18:0/16:0) => Pyrophosphate + CDP-DG(18:0/16:0); enzyme: Phosphatidate cytidylyltransferase 2 (Cds2); EC 2.7.7.41
6. CDP-DG(18:0/16:0) + Glycerol 3-phosphate => Cytidine monophosphate + PGP(18:0/16:0); enzyme: CDP-diacylglycerol--glycerol-3-phosphate 3-phosphatidyltransferase, mitochondrial (Pgs1); EC 2.7.8.5
7. Water + PGP(18:0/16:0) => PG(18:0/16:0) + Phosphate; enzyme: Phosphatidylglycerophosphatase and protein-tyrosine phosphatase 1 (Ptpmt1)
8. PG(18:0/16:0) + CDP-DG(18:0/16:0) => Cytidine monophosphate + CL(18:0/16:0/18:0/16:0); enzyme: Cardiolipin synthase (CMP-forming) (Crls1)

## Linked pathways
Glycolysis via Dihydroxyacetone phosphate

## Proteins
Glycerol-3-phosphate acyltransferase 1, mitochondrial (Gpam, Q61586); Phosphatidylglycerophosphatase and protein-tyrosine phosphatase 1 (Ptpmt1, Q66GT5); CDP-diacylglycerol--glycerol-3-phosphate 3-phosphatidyltransferase, mitochondrial (Pgs1, Q8BHF7); Phosphatidate cytidylyltransferase 2 (Cds2, Q99L43); 1-acyl-sn-glycerol-3-phosphate acyltransferase epsilon (Agpat5, Q9D1E8); Cardiolipin synthase (CMP-forming) (Crls1, Q80ZM8); Glycerol-3-phosphate dehydrogenase [NAD(+)], cytoplasmic (Gpd1, P13707)

## Metabolites
CDP-DG(18:0/16:0); CL(18:0/16:0/18:0/16:0); Coenzyme A; Cytidine monophosphate; Cytidine triphosphate; Dihydroxyacetone phosphate; Glycerol 3-phosphate; Hydrogen Ion; LPA(18:0/0:0); NAD; NADH; PA(18:0/16:0); PG(18:0/16:0); PGP(18:0/16:0); Palmityl-CoA; Phosphate; Pyrophosphate; Stearoyl-CoA; Water